AGORA2 Escherichia coli 2862600: Reactions with no subsystem
Organism: Escherichia coli 2862600
41 reactions and 19 genes.

- ADP [cytosol] + 4 H+ [periplasm] + phosphate [cytosol] → ATP [cytosol] + H2O [cytosol] + 3 H+ [cytosol]. ATP synthase (four protons for one ATP), periplasmatic, no gene assigned.
- 2 H+ [cytosol] + 0.5 O2 [cytosol] + Ubiquinol-8 [cytosol] → H2O [cytosol] + 2 H+ [periplasm] + Ubiquinone-8 [cytosol]. cytochrome oxidase bd (ubiquinol-8: 2 protons), periplasmatic, no gene assigned.
- Formate [cytosol] + 3 H+ [cytosol] + Ubiquinone-8 [cytosol] → CO2 [cytosol] + 2 H+ [periplasm] + Ubiquinol-8 [cytosol]. formate dehydrogenase (quinone-8: 2 protons), periplasmatic, no gene assigned.
- Reduced FMN + Isethionic acid + O2 → FMN + glycolaldehyde + H2O + H+ + Sulfite in the cytosol. FMNH2-dependent monooxygenase (EC 1.14.14.5), encoded by EC2862600_RS06315 or WP_000056006.1.
- Reduced FMN + methanesulfonate + O2 → formaldehyde + FMN + H2O + H+ + Sulfite in the cytosol. FMNH2-dependent monooxygenase (methanesulfonate) (EC 1.14.14.34, 1.14.14.5, 1.14.14.), encoded by WP_000056006.1 or EC2862600_RS06315.
- ethanesulfonate + Reduced FMN + O2 → Acetaldehyde + FMN + H2O + H+ + Sulfite in the cytosol. FMNH2-dependent monooxygenase (ethanesulfonate), encoded by EC2862600_RS06315 or WP_000056006.1.
- butanesulfonate + Reduced FMN + O2 → Butanal + FMN + H2O + H+ + Sulfite in the cytosol. FMNH2-dependent monooxygenase (butanesulfonate) (EC 1.14.14.5), encoded by WP_000056006.1 or EC2862600_RS06315.
- Reduced FMN + hexanesulfonate + O2 → FMN + H2O + H+ + hexanal + Sulfite in the cytosol. FMN-dependent monooxygenase (hexanesulfonate), encoded by WP_000056006.1 or EC2862600_RS06315.
- Reduced FMN + O2 + sulfoacetate → FMN + glyoxylate + H2O + H+ + Sulfite in the cytosol. FMNH2-dependent monooxygenase (sulfoacetate), encoded by EC2862600_RS06315 or WP_000056006.1.
- 2 Fe2+ + H+ + NAD+ ⇌ 2 Fe3+ + NADH in the cytosol. Fe2 NAD oxidoreductase, encoded by EC2862600_RS05665.
- 0.0079397 10-Formyltetrahydrofolate + 0.0079397 2-Demethylmenaquinone 8 + 0.0079397 5-Methyltetrahydrofolate + 0.0079397 acyl carrier protein + 0.0018061 Peptidoglycan polymer (n subunits) + 0.0079397 Adenosylcobalamin + 0.26756 L-alanine + 0.0079397 S-Adenosyl-L-methionine + 0.1934 L-arginine + 0.14833 L-asparagine + 0.14833 L-aspartate + 41.2914 ATP + 0.0079397 calcium(2+) + 0.0079397 Chloride + 0.0085871 cardiolipin (tetraoctadecanoyl, n-C18:0) + 0.0085871 cardiolipin (14-methyl-hexadecanoyl, anteiso-C17) + 0.0085871 cardiolipin (15-methyl-hexadecanoyl, iso-C17) + 0.0079397 CoA + 0.0079397 Co2+ + 0.025039 core oligosaccharide lipid A + 0.026124 CTP + 0.0079397 Cu2+ + 0.056954 L-cysteine + 0.013248 dATP + 0.013625 dCTP + 0.013625 dGTP + DNA replication + 0.02504 dTDP-L-rhamnose + 0.013248 dTTP + 0.0079397 FAD + 0.0079397 Fe2+ + 0.0079397 Fe3+ + 0.261 L-glutamine + 0.261 L-glutamate + 0.40933 Glycine + 0.0079397 Reduced glutathione + 0.042403 GTP + 41.257 H+ + 0.081948 L-histidine + 0.27043 L-isoleucine + 0.0079397 potassium + 0.02504 KDO(2)-lipid IV(A) with laurate + 0.34746 L-leucine + 0.3237 L-lysine + 0.1135 L-methionine + 0.0079397 magnesium + 0.0079397 Mn2+ + 0.0079397 Menaquinone 8 + 0.0079397 NAD+ + 0.0079397 NADP+ + 0.0085871 phosphatidylethanolamine (dioctadecanoyl, n-C18:0) + 0.0085871 Phosphatidylethanolamine (14-methyl-hexadecanoyl, anteiso-C17) + 0.0085871 Phosphatidylethanolamine (15-methyl-hexadecanoyl, iso-C17) + 0.0085871 Phosphatidylglycerol (dioctadecanoyl, n-C18:0) + 0.0085871 Phosphatidylglycerol (14-methyl-hexadecanoyl, anteiso-C17) + 0.0085871 Phosphatidylglycerol (15-methyl-hexadecanoyl, iso-C17) + 0.17619 L-phenylalanine + 0.0079397 Protoheme + 0.16103 L-proline + Protein biosynthesis + 0.0079397 Putrescine + 0.0079397 Pyridoxal 5-phosphate + 0.0079397 Ubiquinone-8 + 0.0079397 Riboflavin + RNA transcription + 0.21675 L-serine + 0.0079397 Siroheme + 0.0079397 sulfate + 0.0079397 Spermidine + 0.0079397 5,6,7,8-Tetrahydrofolate + 0.0079397 Thiamine diphosphate + 0.18684 L-threonine + 0.054496 L-tryptophan + 0.11104 L-tyrosine + 0.0018061 Undecaprenyl diphosphate + 0.028225 UTP + 0.30772 L-valine + 0.0079397 Zinc → 0.0072242 Peptidoglycan polymer (n-1 subunits) + 41.257 ADP + 0.0079397 apoprotein + Produced biomass + 0.0079397 Cobinamide + 0.0079397 5,6-Dimethylbenzimidazole + 45.354 H2O + 41.2491 phosphate + 0.18489 Diphosphate in the cytosol. bio1, no gene assigned.
- H+ + NADH + Riboflavin → NAD+ + Reduced riboflavin in the cytosol. flavin reductase (NAD) (EC 1.5.1.36, 1.5.1.41), encoded by EC2862600_RS03975.
- Reduced ferredoxin + NADP+ → Oxidized ferredoxin + H+ + NADPH in the cytosol. frdo (EC 1.18.1.2), encoded by WP_000796332.1 or WP_001400464.1 or EC2862600_RS22895.
- Reduced ferredoxin → Oxidized ferredoxin + Hydrogen in the cytosol. hydrogen:ferredoxin oxidoreductase (EC 1.12.7.2), no gene assigned.
- Hydrogen [cytosol] + 2 H+ [cytosol] + Ubiquinone-8 [cytosol] → 2 H+ [periplasm] + Ubiquinol-8 [cytosol]. hydrogenase (ubiquinone-8: 2 protons), periplasmatic, no gene assigned.
- Hydrogen [cytosol] + 2 H+ [cytosol] + Menaquinone 8 [cytosol] → 2 H+ [periplasm] + Menaquinol 8 [cytosol]. Hydrogenase (menaquinone8: 2 protons), periplasmatic, no gene assigned.
- 4 H+ [cytosol] + Menaquinol 8 [cytosol] + 0.5 O2 [cytosol] → H2O [cytosol] + 4 H+ [periplasm] + Menaquinone 8 [cytosol]. Cytochrome oxidase, proton pump (Menaquinol), periplasmatic, no gene assigned.
- H+ + Menaquinone 8 + NADH → Menaquinol 8 + NAD+ in the cytosol. NADH dehydrogenase (menaquinone-8 & 0 protons) (EC 1.6.5.3), encoded by WP_000211045.1 or EC2862600_RS07235.
- 2 H+ [cytosol] + Menaquinol 8 [cytosol] + 0.5 O2 [cytosol] → H2O [cytosol] + 2 H+ [periplasm] + Menaquinone 8 [cytosol]. cytochrome oxidase bd (menaquinol-8: 2 protons), periplasmatic, no gene assigned.
- Dimethyl sulfoxide + Menaquinol 8 → Dimethyl sulfide + H2O + Menaquinone 8 in the cytosol. Dimethyl sulfoxide reductase (Menaquinol 8) (EC 1.8.5.3), encoded by EC2862600_RS06105 and EC2862600_RS06100 and EC2862600_RS06095.
- Dimethyl sulfoxide [periplasm] + Menaquinol 8 [cytosol] → Dimethyl sulfide [periplasm] + H2O [periplasm] + Menaquinone 8 [cytosol]. Dimethyl sulfoxide reductase (Menaquinol), periplasmatic, no gene assigned.
- 2 H+ [periplasm] + 3 Menaquinol 8 [cytosol] + Nitrite [periplasm] → 2 H2O [periplasm] + 3 Menaquinone 8 [cytosol] + Ammonium [periplasm]. Ammonia-forming cytochrome c nitrite reductase, periplasmic (Menaquinol), periplasmatic, no gene assigned.
- 2 H+ [cytosol] + Menaquinol 8 [cytosol] + Nitrate [cytosol] → H2O [cytosol] + 2 H+ [periplasm] + Menaquinone 8 [cytosol] + Nitrite [cytosol]. Nitrate reductase (Menaquinol-8), periplasmatic, no gene assigned.
- 5 H+ + 3 NADH + Nitrite → 2 H2O + 3 NAD+ + Ammonium in the cytosol. nitrite Reductase (NADH) (EC 1.7.1.15), encoded by 1116024.3.3896_50.peg.
- 5 H+ + 3 NADPH + Nitrite → 2 H2O + 3 NADP+ + Ammonium in the cytosol. Nitrite reductase (NADP) (EC 1.7.1.4), encoded by 1116024.3.3896_50.peg.
- 6 Ferricytochrome c + 2 H2O + Ammonium ⇌ 6 Ferrocytochrome C + 8 H+ + Nitrite in the cytosol. Cytochrome c nitrite reductase (EC 1.7.2.2), encoded by EC2862600_RS23600.
- Menaquinol 8 [cytosol] + Nitrate [periplasm] → H2O [periplasm] + Menaquinone 8 [cytosol] + Nitrite [periplasm]. Respiratory nitrate reductase, periplasmic (Menaquinol), periplasmatic, no gene assigned.
- 2 H+ [periplasm] + Nitrite [periplasm] + 3 Ubiquinol-8 [cytosol] → 2 H2O [periplasm] + Ammonium [periplasm] + 3 Ubiquinone-8 [cytosol]. Ammonia-forming cytochrome c nitrite reductase, periplasmic (Ubiquinol), periplasmatic, no gene assigned.
- H+ + Menaquinol 8 + Trimethylamine N-oxide → H2O + Menaquinone 8 + trimethylamine in the cytosol. Trimethylamine N-oxide reductase (menaquinol 8) (EC 1.6.6.9), encoded by EC2862600_RS06095 and EC2862600_RS06100 and EC2862600_RS06105.
- H+ [periplasm] + Menaquinol 8 [cytosol] + Trimethylamine N-oxide [periplasm] → H2O [periplasm] + Menaquinone 8 [cytosol] + trimethylamine [periplasm]. Trimethylamine N-oxide reductase menaquinol 8 (extracellular) irreversible, periplasmatic, no gene assigned.
- 2-Demethylmenaquinol 8 [cytosol] + H+ [periplasm] + Trimethylamine N-oxide [periplasm] ⇌ 2-Demethylmenaquinone 8 [cytosol] + H2O [periplasm] + trimethylamine [periplasm]. Trimethylamine N-oxide reductase demethylmenaquinol 8 (extracellular), periplasmatic, no gene assigned.
- 2-Demethylmenaquinone 8 + Hydrogen → 2-Demethylmenaquinol 8 in the cytosol. Hydrogenase (Demethylmenaquinone-8: 2 protons) (EC 1.12.99.6), encoded by (EC2862600_RS18130 or EC2862600_RS06515) and (EC2862600_RS18145 or EC2862600_RS06510).
- 2-Demethylmenaquinol 8 + Dimethyl sulfoxide → 2-Demethylmenaquinone 8 + Dimethyl sulfide + H2O in the cytosol. Dimethyl sulfoxide reductase (Demethylmenaquinol 8) (EC 1.8.5.3), encoded by EC2862600_RS06095 and EC2862600_RS06105 and EC2862600_RS06100.
- 2-Demethylmenaquinone 8 + H+ + NADH → 2-Demethylmenaquinol 8 + NAD+ in the cytosol. NADH dehydrogenase (demethylmenaquinone-8 & 0 protons) (EC 1.6.5.3), encoded by EC2862600_RS07235 or WP_000211045.1.
- 2-Demethylmenaquinol 8 [cytosol] + Dimethyl sulfoxide [periplasm] → 2-Demethylmenaquinone 8 [cytosol] + Dimethyl sulfide [periplasm] + H2O [periplasm]. Dimethyl sulfoxide reductase (2-demethylmenaquinone), periplasmatic, no gene assigned.
- 2-Demethylmenaquinol 8 + H+ + Trimethylamine N-oxide → 2-Demethylmenaquinone 8 + H2O + trimethylamine in the cytosol. Trimethylamine N-oxide reductase (demethylmenaquinol 8) (EC 1.6.6.9), encoded by EC2862600_RS06095 and EC2862600_RS06100 and EC2862600_RS06105.
- H+ + NADH + Ubiquinone-8 → NAD+ + Ubiquinol-8 in the cytosol. NADH dehydrogenase (ubiquinone-8 ) (EC 1.6.5.3), encoded by EC2862600_RS07235 or WP_000211045.1.
- 4.5 H+ [cytosol] + NADH [cytosol] + Ubiquinone-8 [cytosol] → 3.5 H+ [periplasm] + NAD+ [cytosol] + Ubiquinol-8 [cytosol]. NADH dehydrogenase (ubiquinone-8 & 3.5 protons), periplasmatic, no gene assigned.
- 2 H+ [cytosol] + Nitrate [cytosol] + Ubiquinol-8 [cytosol] → H2O [cytosol] + 2 H+ [periplasm] + Nitrite [cytosol] + Ubiquinone-8 [cytosol]. Nitrate reductase (Ubiquinol-8), periplasmatic, no gene assigned.
- Nitrate [periplasm] + Ubiquinol-8 [cytosol] → H2O [periplasm] + Nitrite [periplasm] + Ubiquinone-8 [cytosol]. Respiratory nitrate reductase, periplasmic (Ubiquinol), periplasmatic, no gene assigned.
- Glycerol 3-phosphate + Chinone ⇌ Dihydroxyacetone phosphate + Hydroquinone in the cytosol. sn-glycerol 3-phosphate:quinone oxidoreductase, encoded by WP_001401234.1.

Genes: EC2862600_RS06105, EC2862600_RS06100, EC2862600_RS06095, EC2862600_RS06315, WP_000056006.1, EC2862600_RS05665, EC2862600_RS03975, WP_000796332.1, WP_001400464.1, EC2862600_RS22895, EC2862600_RS18130, EC2862600_RS06515, EC2862600_RS18145, EC2862600_RS06510, WP_000211045.1, EC2862600_RS07235, 1116024.3.3896_50.peg, EC2862600_RS23600, WP_001401234.1